1307442.5 (emmamglass/Bacterial_Pathogens_GENRE_Database): Drug metabolism - other enzymes
Organism: Fusobacterium hwasookii ChDC F174
5 reactions and 4 genes.
The model file names no subsystems; reactions are grouped by the subsystem or pathway that their identifiers have in BiGG, VMH, KEGG or MetaCyc, so a group may be only a fragment of its pathway.
Identifiers like fhw:RN87_10200 are KEGG genes, often of other species, which seem to stand in for this genome's matching genes.

1. 6-Methylthiopurine 5'-Monophosphate Ribonucleotide:Diphosphate Phospho-D-Ribosyltransferase, EC 2.4.2.8
   6-Methylmercaptopurine + PRPP <-> 6-Methylthioinosine-5'-monophosphate + PPi + H+  (cytosol)
   Genes: fhw:RN87_10200

2. 6-Thioinosine 5'-Monophosphate:Diphosphate Phospho-D-Ribosyltransferase, EC 2.4.2.8
   Mercaptopurine + PRPP <-> 6-Thioinosine 5'-monophosphate + PPi + H+  (cytosol)
   Genes: fhw:RN87_10200

3. 6-thioinosine 5'-monophosphate:NAD+ oxidoreductase, EC 1.1.1.205
   6-Thioinosine 5'-monophosphate + H2O + NAD <-> 6-Thioxanthine 5'-monophosphate + NADH + H+  (cytosol)
   Genes: fhw:RN87_09465

4. 6-Thioxanthine 5'-Monophosphate:L-Glutamine Amido-Ligase (Amp-Forming), EC 6.3.5.2
   H2O + ATP + L-Glutamine + 6-Thioxanthine 5'-monophosphate <-> 6-Thioguanosine monophosphate + PPi + AMP + L-Glutamate + 3 H+  (cytosol)
   Genes: lsz:JCM16776_0247 or fhw:RN87_04575

5. 6-Thioguanosine Monophosphate:Diphosphate Phospho-D-Ribosyltransferase, EC 2.4.2.8
   Thioguanine + PRPP <-> PPi + H+ + 6-Thioguanosine monophosphate  (cytosol)
   Genes: fhw:RN87_10200

Genes: fhw:RN87_09465, lsz:JCM16776_0247, fhw:RN87_04575, fhw:RN87_10200